One subsystem of modelPP_Inulinase (edkerk/pcSecYeastSpecies), a genome-scale metabolic model of Komagataella phaffii GS115: 5 reactions.
The model file names no subsystems; reactions are grouped by the subsystem or pathway that their identifiers have in BiGG, VMH, KEGG or MetaCyc, so a group may be only a fragment of its pathway.

1. fructose-1-phosphate kinase, EC 2.7.1.56
   ATP + D-Fructose 1-phosphate → H+ + ADP + D-Fructose 1,6-bisphosphate  (cytoplasm)

2. alpha,alpha-trehalase (vacuolar), EC 3.2.1.28
   H2O + Trehalose → 2 D-Glucose  (vacuole)

3. alcohol dehydrogenase (glycerol), EC 1.1.1.21, 1.1.1.72
   NAD+ + Glycerol ⇌ H+ + NADH + D-Glyceraldehyde  (cytoplasm)

4. Cytidine hydrolase, EC 3.2.2.3, 3.2.2.8
   H2O + Cytidine → Cytosine + D-Ribose  (cytoplasm)

5. Ribulose 5-phosphatase
   H2O + D-Ribulose 5-phosphate → Phosphate + D-ribulose  (cytoplasm)

Subsystem: Alternate Carbon Metabolism